One subsystem of AGORA2 Acinetobacter baumannii 53264, a genome-scale metabolic model of Acinetobacter baumannii 53264, version 2.01: 36 reactions and 46 genes.

1. 3-hydroxyisobutyryl-CoA hydrolase, EC 3.1.2.4
   (S)-3-Hydroxyisobutyryl-CoA + H2O -> 3-hydroxy-2-methylpropanoate + CoA + H+  (cytosol)
   Genes: B495_RS0100725 or B495_RS0108280
   MetaNetX MNXR32754

2. 3 hydroxyisobutyrate dehydrogenase, EC 1.1.1.31
   3-hydroxy-2-methylpropanoate + NAD+ -> 2-methyl-3-oxopropanoate + H+ + NADH  (cytosol)
   Genes: B495_RS0100705 or (B495_RS0107150 or B495_RS0115570 or B495_RS0101810 or B495_RS0111520 or B495_RS0106485)
   MetaNetX MNXR2960

3. methylmalonate-semialdehyde dehydrogenase, EC 1.2.1.27
   2-methyl-3-oxopropanoate + CoA + NAD+ -> CO2 + NADH + Propanoyl-CoA  (cytosol)
   Genes: B495_RS0100700 or B495_RS0113480 or B495_RS0111965
   MetaNetX MNXR3609

4. acyl-CoA dehydrogenase (Isobutiryl-CoA), EC 1.3.8.1
   2 isobutyryl-CoA(4-) + O2 -> 2 2-Methylprop-2-enoyl-CoA + 2 H2O  (cytosol)
   Genes: B495_RS0100715 or B495_RS0111515 or B495_RS0109940 or B495_RS0107105 or B495_RS0107165
   MetaNetX MNXR428

5. 2-Methylpropanoyl-coa[c]:(acceptor) 2,3-oxidoreductase, EC 1.3.8.1, 1.3.8.7, 1.3.99.12
   FAD + isobutyryl-CoA(4-) <-> 2-Methylprop-2-enoyl-CoA + FADH2  (cytosol)
   Genes: B495_RS0108565
   MetaNetX MNXR81485

6. dihydroxy-acid dehydratase (2,3-dihydroxy-3-methylbutanoate), EC 4.2.1.9
   (R)-2,3-Dihydroxy-3-methylbutanoate -> 3-methyl-2-oxobutanoate + H2O  (cytosol)
   Genes: 1216295.3.3587.peg
   MetaNetX MNXR68691

7. 3-methyl-2-oxobutanoate synthase, EC 2.3.3.13, 4.1.3.12
   3-Carboxy-3-hydroxy-4-methylpentanoate + CoA + H+ <-> 3-methyl-2-oxobutanoate + Acetyl-CoA + H2O  (cytosol)
   Genes: 1216295.3.504.peg
   MetaNetX MNXR3135

8. Valine Transaminase, EC 2.6.1.42, 2.6.1.6
   2-Oxoglutarate + L-valine <-> 3-methyl-2-oxobutanoate + L-glutamate  (cytosol)
   Genes: 1216295.3.3084_18.peg
   KEGG R01214; MetaNetX MNXR96230

9. Isoleucine Transaminase, EC 2.6.1.42
   2-Oxoglutarate + L-isoleucine <-> 3-methyl-2-oxopentanoate + L-glutamate  (cytosol)
   Genes: 1216295.3.3084_18.peg
   Rhea 24804; KEGG R02199; MetaNetX MNXR96228

10. 2-oxoisovalerate dehydrogenase (acylating; 3-methyl-2-oxopentanoate), EC 1.2.1.25
   3-methyl-2-oxopentanoate + CoA + NAD+ -> 2-methylbutanoyl-CoA(4-) + CO2 + NADH  (cytosol)
   MetaNetX MNXR79602

11. (S)-2-methylbutanoyl-coa[c]:acceptor 2,3-oxidoreductase, EC 1.3.8.1, 1.3.8.7, 1.3.99.12
   2-methylbutanoyl-CoA(4-) + FAD <-> 2-methylcrotonoyl-CoA(4-) + FADH2  (cytosol)
   Genes: B495_RS0108565
   MetaNetX MNXR81481

12. (S)-2-methylbutanoyl-CoA:oxygen 2,3-oxidoreductase, EC 1.3.8.1
   2 2-methylbutanoyl-CoA(4-) + O2 -> 2 2-methylcrotonoyl-CoA(4-) + 2 H2O  (cytosol)
   Genes: (B495_RS0112470 or B495_RS0116335 or B495_RS0116115 or B495_RS0112185 or B495_RS0110140 or B495_RS0100755) or (B495_RS0100715 or B495_RS0107105 or B495_RS0107165 or B495_RS0111515 or B495_RS0109940)
   MetaNetX MNXR79601

13. Leucine Transaminase, EC 2.6.1.42, 2.6.1.6, 2.6.1.67
   2-Oxoglutarate + L-leucine <-> 4-methyl-2-oxopentanoate + L-glutamate  (cytosol)
   Genes: 1216295.3.3084_18.peg
   Rhea 18324; KEGG R01090; MetaNetX MNXR96229

14. 2-oxoisovalerate dehydrogenase (acylating; 4-methyl-2-oxopentaoate), EC 1.2.1.25
   4-methyl-2-oxopentanoate + CoA + NAD+ <-> CO2 + Isovaleryl-CoA + NADH  (cytosol)
   MetaNetX MNXR3955

15. 3-Methylbutanoyl-CoA:(acceptor) 2,3-oxidoreductase, EC 1.3.8.4
   FAD + Isovaleryl-CoA <-> 3-methylbut-2-enoyl-CoA(4-) + FADH2  (cytosol)
   Genes: B495_RS0107240
   MetaNetX MNXR81484

16. Methylcrotonyl-CoA carboxylase, EC 6.4.1.4
   3-methylbut-2-enoyl-CoA(4-) + ATP + Bicarbonate <-> trans-3-methylglutaconyl-CoA(5-) + ADP + H+ + phosphate  (cytosol)
   Genes: B495_RS0107225 or (B495_RS0107235 and unknown gene)
   MetaNetX MNXR3438

17. (S)-3-Hydroxy-3-methylglutaryl-CoA hydro-lyase, EC 4.2.1.18
   Hydroxymethylglutaryl-CoA <-> trans-3-methylglutaconyl-CoA(5-) + H2O  (cytosol)
   Genes: B495_RS0107230
   MetaNetX MNXR3519

18. (2R,3S)-3-methylmalate:NAD+ oxidoreductase
   D-erythro-3-Methylmalate + NAD+ -> 2-Oxobutanoate + CO2 + NADH  (cytosol)
   Genes: 1216295.3.449.peg

19. (S)-2-Aceto-2-hydroxybutanoate pyruvate-lyase (carboxylating), EC 2.2.1.6
   2-Oxobutanoate + Hydroxy ethyl Thiamin diphosphate <-> (S)-2-Aceto-2-hydroxybutanoate + Thiamine diphosphate  (cytosol)
   Genes: 1216295.3.571_6.peg or 1216295.3.572_7.peg
   MetaNetX MNXR79679

20. (S)-2-Aceto-2-hydroxybutanoate isomerase, EC 1.1.1.86, 5.4.99.3
   (S)-2-Aceto-2-hydroxybutanoate <-> (R)-3-Hydroxy-3-methyl-2-oxopentanoate  (cytosol)
   Genes: B495_RS0103005
   MetaNetX MNXR76597

21. (R)-2,3-Dihydroxy-3-methylpentanoate:NADP+ oxidoreductase, EC 1.1.1.86
   (R)-2,3-Dihydroxy-3-methylpentanoate + NADP+ <-> (R)-3-Hydroxy-3-methyl-2-oxopentanoate + H+ + NADPH  (cytosol)
   Genes: B495_RS0103005
   MetaNetX MNXR83171

22. ketol-acid reductoisomerase (2-Acetolactate), EC 1.1.1.86
   (S)-2-Aceto-2-hydroxybutanoate + H+ + NADPH <-> (R)-2,3-Dihydroxy-3-methylpentanoate + NADP+  (cytosol)
   Genes: 1216295.3.573.peg

23. Dihydroxy-acid dehydratase (2,3-dihydroxy-3-methylpentanoate), EC 4.2.1.9
   (R)-2,3-Dihydroxy-3-methylpentanoate -> 3-methyl-2-oxopentanoate + H2O  (cytosol)
   Genes: 1216295.3.3587.peg
   MetaNetX MNXR79704

24. pyruvatethiamin diphosphate acetaldehydetransferase, EC 2.2.1.6
   H+ + Pyruvate + Thiamine diphosphate -> CO2 + Hydroxy ethyl Thiamin diphosphate  (cytosol)
   Genes: B495_RS0113680 or (B495_RS0102995 and B495_RS0103000) or B495_RS0117750
   MetaNetX MNXR73600

25. 2-Acetolactate pyruvate-lyase (carboxylating), EC 2.2.1.6
   (S)-2-Acetolactate + Thiamine diphosphate <-> Hydroxy ethyl Thiamin diphosphate + Pyruvate  (cytosol)
   Genes: 1216295.3.571_6.peg or 1216295.3.572_7.peg
   MetaNetX MNXR70454

26. Lipoamide synthase, EC 1.2.4.1
   S-Acetyldihydrolipoamide + Thiamine diphosphate -> Hydroxy ethyl Thiamin diphosphate + lipoamide  (cytosol)
   Genes: B495_RS0117750
   MetaNetX MNXR79609

27. 3-isopropylmalate dehydrogenase (EC 1.1.1.85)
   3-Carboxy-2-hydroxy-4-methylpentanoate + NAD+ <-> 3-Carboxy-4-methyl-2-oxopentanoate + H+ + NADH  (cytosol)
   Genes: 1216295.3.449.peg
   MetaNetX MNXR3132

28. 2-Oxo-4-methyl-3-carboxypentanoate decarboxylation, EC 1.1.1.85
   3-Carboxy-4-methyl-2-oxopentanoate + H+ -> 4-methyl-2-oxopentanoate + CO2  (cytosol)
   MetaNetX MNXR3962

29. 3-isopropylmalate dehydratase, EC 4.2.1.33
   3-Carboxy-2-hydroxy-4-methylpentanoate <-> 2-Isopropylmaleate + H2O  (cytosol)
   Genes: 1216295.3.446_15.peg or 1216295.3.447_16.peg
   MetaNetX MNXR3134

30. 2-isopropylmalate hydratase, EC 4.2.1.33
   2-Isopropylmaleate + H2O <-> 3-Carboxy-3-hydroxy-4-methylpentanoate  (cytosol)
   Genes: 1216295.3.446_15.peg or 1216295.3.447_16.peg
   MetaNetX MNXR3133

31. ketol-acid reductoisomerase (2,3-dihydroxy-3-methylbutanoate), EC 1.1.1.86
   (R)-2,3-Dihydroxy-3-methylbutanoate + NADP+ <-> (S)-2-Acetolactate + H+ + NADPH  (cytosol)
   Genes: 1216295.3.573.peg
   MetaNetX MNXR69294

32. (S)-2-Acetolactate isomerase, EC 5.4.99.3, 1.1.1.86
   (S)-2-Acetolactate <-> 2-Oxo-3-hydroxyisovalerate  (cytosol)
   Genes: 1216295.3.573.peg
   MetaNetX MNXR74397

33. ketol-acid reductoisomerase (2,3-dihydroxy-3-methylbutanoate), EC 1.1.1.86
   (R)-2,3-Dihydroxy-3-methylbutanoate + NADP+ <-> 2-Oxo-3-hydroxyisovalerate + H+ + NADPH  (cytosol)
   Genes: 1216295.3.573.peg
   MetaNetX MNXR74267

34. 2-Methylacetyl-CoA thiolase, EC 2.3.1.16
   2-methylacetoacetyl-CoA(4-) + CoA -> Acetyl-CoA + Propanoyl-CoA  (cytosol)
   Genes: B495_RS0115520 or B495_RS0101805 or B495_RS0115565 or B495_RS0109065 or B495_RS0111070
   MetaNetX MNXR342

35. methylmalonate-semialdehyde dehydrogenase (malonic semialdehyde), EC 1.2.1.27
   CoA + 3-oxopropanoate + NAD+ -> Acetyl-CoA + CO2 + NADH  (cytosol)
   Genes: B495_RS0111965 or B495_RS0100700 or B495_RS0113480
   MetaNetX MNXR3607

36. 3-oxoacid CoA-transferase (Succinyl-CoA: acetoacetate), EC 2.8.3.5
   Acetoacetate + Succinyl-CoA -> Acetoacetyl-CoA + Succinate  (cytosol)

Genes: B495_RS0103005, B495_RS0108565, B495_RS0100725, B495_RS0108280, 1216295.3.504.peg, 1216295.3.571_6.peg, 1216295.3.572_7.peg, B495_RS0113680, B495_RS0102995, B495_RS0103000, B495_RS0117750, B495_RS0112470, B495_RS0116335, B495_RS0116115, B495_RS0112185, B495_RS0110140, B495_RS0100755, B495_RS0100715, B495_RS0107105, B495_RS0107165, B495_RS0111515, B495_RS0109940, B495_RS0107240, 1216295.3.573.peg, 1216295.3.3587.peg, B495_RS0100705, B495_RS0107150, B495_RS0115570, B495_RS0101810, B495_RS0111520, B495_RS0106485, 1216295.3.3084_18.peg, 1216295.3.449.peg, 1216295.3.446_15.peg, 1216295.3.447_16.peg, B495_RS0115520, B495_RS0101805, B495_RS0115565, B495_RS0109065, B495_RS0111070, B495_RS0107225, B495_RS0107235, B495_RS0107230, B495_RS0100700, B495_RS0113480, B495_RS0111965

Subsystem: Valine, leucine, and isoleucine metabolism